# Exopolysaccharide biosynthesis - Vibrio sp. STUT-A11
KEGG pathway vib00543
Organism: Vibrio sp. STUT-A11 (Prokaryotes > Bacteria > other Gammaproteobacteria > Vibrio)
The steps and any description are KEGG's general ones. This genome's genes are matched to them by orthology.
Only part of this genome's gene assignments is listed here.
Class: Metabolism > Glycan biosynthesis and metabolism

## Genes
* rfe (VspSTUT11_27220): UDP-GlcNAc:undecaprenyl-phosphate/decaprenyl-phosphate GlcNAc-1-phosphate transferase [K02851; EC 2.7.8.33, 2.7.8.35]
